Anaplerotic Reactions in an organism or community that the file does not name
Subsystem of ModelinRefCondition_gtp_c (bgoli/cbmpy-dev), a genome-scale metabolic model of an organism or community that the file does not name. It holds 3 reactions.
The model file names no subsystems; reactions are grouped by the subsystem or pathway that their identifiers have in BiGG, VMH, KEGG or MetaCyc, so a group may be only a fragment of its pathway.

reaction | equation | compartment | EC | gene rule | PMID
phosphoenolpyruvate carboxylase | CO2 + H2O + Phosphoenolpyruvate => H+ + Phosphate + Oxaloacetate | cytosol | 4.1.1.31 | - | -
inorganic diphosphatase | H2O + Diphosphate => H+ + 2 Phosphate | cytosol | 3.6.1.1 | - | -
malic enzyme (NAD) | Nicotinamide adenine dinucleotide phosphate + L-Malate => CO2 + Nicotinamide adenine dinucleotide phosphate - reduced + Pyruvate | cytosol | 1.1.1.38, 1.1.1.39 | - | -